Methylglyoxal Metabolism in an organism or community that the file does not name
Subsystem of GintestinalisAssemblageBGS (maureencarey/paradigm), a genome-scale metabolic model of an organism or community that the file does not name. It holds 3 reactions and 3 genes.
The model file names no subsystems; reactions are grouped by the subsystem or pathway that their identifiers have in BiGG, VMH, KEGG or MetaCyc, so a group may be only a fragment of its pathway.

1. L-Lactaldehyde:NADP+ 1-oxidoreductase, EC 1.2.1.49, 1.1.1.283
   H+ + Methylglyoxal + NADPH → L-Lactaldehyde + NADP+  (cytosol)
   Genes: GL50581_954-t26_1-p1

2. Hydroxyacylglutathione hydrolase, EC 3.1.2.6
   H2O + (R)-S-Lactoylglutathione → Reduced glutathione + H+ + D-Lactate  (cytosol)
   Genes: GL50581_427-t26_1-p1

3. Aldose reductase (methylglyoxal), EC 1.1.1.-
   H+ + Methylglyoxal + NADPH → Acetol cytosol + NADP+  (cytosol)
   Genes: GL50581_4007-t26_1-p1 or GL50581_954-t26_1-p1